# Cardiolipin Biosynthesis CL(i-14:0/i-16:0/i-22:0/i-13:0) (SMP0063250, PW064209)

Organism: Homo sapiens
Category: Disease

## Description
Cardiolipin (CL) is an important component of the inner mitochondrial membrane where it constitutes about 20% of the total lipid composition. It is essential for the optimal function of numerous enzymes that are involved in mitochondrial energy metabolism. (Wikipedia) Cardiolipin biosynthesis occurs mainly in the mitochondria, but there also exists an alternative synthesis route for CDP-diacylglycerol that takes place in the endoplasmic reticulum. This second route may supplement this pathway. All membrane-localized enzymes are coloured dark green in the image. First, dihydroxyacetone phosphate (or glycerone phosphate) from glycolysis is used by the cytosolic enzyme glycerol-3-phosphate dehydrogenase [NAD(+)] to synthesize sn-glycerol 3-phosphate. Second, the mitochondrial outer membrane enzyme glycerol-3-phosphate acyltransferase esterifies an acyl-group to the sn-1 position of sn-glycerol 3-phosphate to form 1-acyl-sn-glycerol 3-phosphate (lysophosphatidic acid or LPA). Third, the enzyme 1-acyl-sn-glycerol-3-phosphate acyltransferase converts LPA into phosphatidic acid (PA or 1,2-diacyl-sn-glycerol 3-phosphate) by esterifying an acyl-group to the sn-2 position of the glycerol backbone. PA is then transferred to the inner mitochondrial membrane to continue cardiolipin synthesis. Fourth, magnesium-dependent phosphatidate cytidylyltransferase catalyzes the conversion of PA into CDP-diacylglycerol. Fifth, CDP-diacylglycerol--glycerol-3-phosphate 3-phosphatidyltransferase synthesizes phosphatidylglycerophosphate (PGP). Sixth, phosphatidylglycerophosphatase and protein-tyrosine phosphatase dephosphorylates PGP to form phosphatidylglycerol (PG). Last, cardiolipin synthase catalyzes the synthesis of cardiolipin by transferring a phosphatidyl group from a second CDP-diacylglycerol to PG. It requires a divalent metal cation cofactor. Newly synthesized cardiolipins undergo remodeling, a process carried out by the enzyme tafazzin. A mutated tafazzin gene disrupts this post-synthetic remodeling and causes Barth syndrome (BTHS), an X-linked human disease (PMID: 16973164). BTHS patients seem to lack acyl specificity and consequently, many potential cardiolipin species can exist (PMID: 16226238).

## Reactions
1. NADH + Dihydroxyacetone phosphate + Hydrogen Ion => NAD + Glycerol 3-phosphate; catalysed by Glycerol-3-phosphate dehydrogenase [NAD(+)], cytoplasmic (GPD1)
2. Isotetradecanoyl-CoA + Glycerol 3-phosphate => Coenzyme A + LPA(i-14:0/0:0); catalysed by Glycerol-3-phosphate acyltransferase 1, mitochondrial (GPAM)
3. LPA(i-14:0/0:0) + Isohexadecanoyl-CoA => Coenzyme A + PA(i-14:0/i-16:0); catalysed by 1-acyl-sn-glycerol-3-phosphate acyltransferase epsilon (AGPAT5)
4. Cytidine triphosphate + PA(i-14:0/i-16:0) => CDP-DG(i-14:0/i-16:0) + Pyrophosphate; catalysed by Phosphatidate cytidylyltransferase 2 (CDS2); EC 2.7.7.41
5. CDP-DG(i-14:0/i-16:0) + Glycerol 3-phosphate => Cytidine monophosphate + PGP(i-14:0/i-16:0); catalysed by CDP-diacylglycerol--glycerol-3-phosphate 3-phosphatidyltransferase, mitochondrial (PGS1); EC 2.7.8.5
6. Water + PGP(i-14:0/i-16:0) => PG(i-14:0/i-16:0) + Phosphate; catalysed by Phosphatidylglycerophosphatase and protein-tyrosine phosphatase 1 (PTPMT1)
7. CDP-DG(i-22:0/i-13:0) + PG(i-14:0/i-16:0) => Cytidine monophosphate + CL(i-14:0/i-16:0/i-22:0/i-13:0); catalysed by Cardiolipin synthase (CRLS1)

## Linked pathways
Glycolysis via Dihydroxyacetone phosphate

## Proteins
Phosphatidate cytidylyltransferase 2 (CDS2, O95674); Cardiolipin synthase (CRLS1, Q9UJA2); CDP-diacylglycerol--glycerol-3-phosphate 3-phosphatidyltransferase, mitochondrial (PGS1, Q32NB8); Glycerol-3-phosphate acyltransferase 1, mitochondrial (GPAM, Q9HCL2); Glycerol-3-phosphate dehydrogenase [NAD(+)], cytoplasmic (GPD1, P21695); Phosphatidylglycerophosphatase and protein-tyrosine phosphatase 1 (PTPMT1, Q8WUK0); 1-acyl-sn-glycerol-3-phosphate acyltransferase epsilon (AGPAT5, Q9NUQ2)

## Metabolites
CDP-DG(i-14:0/i-16:0); CDP-DG(i-22:0/i-13:0); CL(i-14:0/i-16:0/i-22:0/i-13:0); Coenzyme A; Cytidine monophosphate; Cytidine triphosphate; Dihydroxyacetone phosphate; Glycerol 3-phosphate; Hydrogen Ion; Isohexadecanoyl-CoA; Isotetradecanoyl-CoA; LPA(i-14:0/0:0); NAD; NADH; PA(i-14:0/i-16:0); PG(i-14:0/i-16:0); PGP(i-14:0/i-16:0); Phosphate; Pyrophosphate; Water

## References
PMID 16678169, PMID 21173190, PMID 22409430, PMID 18238778, PMID 16460752, PMID 24549054, PMID 7772607, PMID 14702039, PMID 17974005